1262882.0 (lanl/friendlyNets): Reactions with no subsystem (part 2 of 2)
Organism: Eubacterium sp. CAG:180
225 reactions and 147 genes.

108. Maltodextrin phosphorylase (maltopentaose)
   Phosphate + Maltopentaose ⇌ Glucose-1-phosphate + Maltotetraose  (cytosol)
   Genes: CCY91400.1

109. 1,4-alpha-glucan-branching enzyme
   Phosphate + Glycogen ⇌ Glucose-1-phosphate + glycogen(n-1)  (cytosol)
   Genes: CCY91400.1

110. Maltodextrin phosphorylase (maltohexaose)
   Phosphate + Maltohexaose ⇌ Glucose-1-phosphate + Maltopentaose  (cytosol)
   Genes: CCY91400.1

111. glycogen synthase (ADPGlc), EC 2.4.1.21
   glycogen(n-1) + ADPglucose ⇌ Glycogen + ADP  (cytosol)
   Genes: CCY91690.1

112. diacylglycerol kinase (n-C14:1), EC 2.7.1.107
   1,2-Diacyl-sn-glycerol ditetradec-7-enoyl + ATP → 1,2-ditetradec-7-enoyl-sn-glycerol 3-phosphate + ADP  (cytosol)
   Genes: CCY90890.1

113. anteisoheptadecanoyl-Diacylglycerol kinase, EC 2.7.1.107
   1,2-Dianteisoheptadecanoyl-sn-glycerol + ATP ⇌ 1,2-dianteisoheptadecanoyl-sn-glycerol 3-phosphate + ADP  (cytosol)
   Genes: CCY90890.1

114. anteisoheptadecanoyl-phosphatidate cytidylyltransferase, EC 2.7.7.41
   CTP + 1,2-dianteisoheptadecanoyl-sn-glycerol 3-phosphate → CDP-1,2-dianteisoheptadecanoylglycerol + PPi + H+  (cytosol)
   Genes: CCY91246.1

115. O3-acetyl-L-serine:thiosulfate 2-amino-2-carboxyethyltransferase (reducing, L-cysteine-forming), EC 2.5.1.47, 2.5.1.49
   H2S2O3 + O-Acetyl-L-serine + trdrd → Acetate + Sulfite + L-Cysteine + H+ + trdox  (cytosol)
   Genes: CCY92332.1

116. biotin-carboxyl-carrier-protein:carbon-dioxide ligase (ADP-forming), EC 6.3.4.14
   H2CO3 + Holo-[carboxylase] + ATP → Carboxybiotin-carboxyl-carrier protein + ADP + Phosphate + H+  (cytosol)
   Genes: CCY91916.1

117. 13-methyl-3-oxo-tetra-decanoyl-ACP:NADP+ oxidoreductase, EC 1.1.1.0
   13-methyl-3-oxo-tetra-decanoyl-ACP + NADPH + H+ ⇌ 13-methyl-3-hydroxy-tetra-decanoyl-ACP + NADP  (cytosol)
   Genes: CCY91010.1

118. 8-methyl-3-oxo-nonanoyl-ACP:NADP+ oxidoreductase, EC 1.1.1.0
   8-methyl-3-oxo-nonanoyl-ACP + NADPH + H+ ⇌ 8-methyl-3-hydroxy-nonanoyl-ACP + NADP  (cytosol)
   Genes: CCY91010.1

119. NAD kinase (dTTP), EC 2.7.1.23
   TTP + NAD → dTDP + NADP + H+  (cytosol)
   Genes: CCY91896.1

120. methionyl aminopeptidase
   gly-pro-L + H2O → Glycine + L-Proline  (cytosol)
   Genes: CCY91310.1 or CCY91711.1

121. FACOAL150(anteiso), EC 6.2.1.3
   fa4 + ATP + CoA → fa4coa + PPi + AMP  (cytosol)
   Genes: CCY90158.1

122. anteisopentadecanoyl-1-acylglycerol-3-phosphate O-acyltransferase, EC 2.3.1.51
   1-anteisopentadecanoyl-sn-glycerol 3-phosphate + fa4coa → CoA + H+ + 1,2-dianteisopentadecanoyl-sn-glycerol 3-phosphate  (cytosol)
   Genes: CCY92935.1

123. anteisopentadecanoyl-phosphatidate cytidylyltransferase, EC 2.7.7.41
   1,2-dianteisopentadecanoyl-sn-glycerol 3-phosphate + CTP → PPi + H+ + CDP-1,2-dianteisopentadecanoylglycerol  (cytosol)
   Genes: CCY91246.1

124. anteisopentadecanoyl-Diacylglycerol kinase, EC 2.7.1.107
   1,2-Dianteisopentadecanoyl-sn-glycerol + ATP ⇌ ADP + 1,2-dianteisopentadecanoyl-sn-glycerol 3-phosphate  (cytosol)
   Genes: CCY90890.1

125. 3-Hydroxyoctodecanoyl-ACP:NADP+ oxidoreductase, EC 1.1.1.0
   3-Oxooctodecanoyl-ACP + NADPH + H+ ⇌ 3-Hydroxyoctodecanoyl-ACP + NADP  (cytosol)
   Genes: CCY91010.1

126. lactate oxidation, EC 1.1.2.3
   L-Lactate + Ubiquinone-8 → Ubiquinol-8 + Pyruvate  (cytosol)
   Genes: CCY92639.1

127. UTP:pyruvate 2-O-phosphotransferase, EC 2.7.1.40
   UTP + Pyruvate → UDP + Phosphoenolpyruvate + H+  (cytosol)
   Genes: CCY92889.1

128. pyruvate ferredoxin oxidoreductase, EC 1.2.7.1
   Reducedferredoxin + CO2 + Acetyl-CoA + H+ ⇌ Oxidizedferredoxin + CoA + Pyruvate  (cytosol)
   Genes: CCY92262.1

129. CTP:pyruvate 2-O-phosphotransferase, EC 2.7.1.40
   Pyruvate + CTP → Phosphoenolpyruvate + H+ + CDP  (cytosol)
   Genes: CCY92889.1

130. pyruvate carboxylase
   H2O + ATP + CO2 + Pyruvate → ADP + Phosphate + Oxaloacetate + 2 H+  (cytosol)

131. 3-(indol-3-yl)pyruvate:ferredoxin oxidoreductase (decarboxylating,CoA-indole-acetylating), EC 1.2.7.8
   Indolepyruvate + CoA + Oxidizedferredoxin ⇌ S-2-(Indol-3-yl)acetyl-CoA + CO2 + Reducedferredoxin  (cytosol)
   Genes: CCY92647.1 or CCY92649.1

132. isopentadecanoyl-Diacylglycerol kinase, EC 2.7.1.107
   1,2-Diisopentadecanoyl-sn-glycerol + ATP ⇌ 1,2-diisopentadecanoyl-sn-glycerol 3-phosphate + ADP  (cytosol)
   Genes: CCY90890.1

133. isopentadecanoyl-phosphatidate cytidylyltransferase, EC 2.7.7.41
   CTP + 1,2-diisopentadecanoyl-sn-glycerol 3-phosphate → PPi + H+ + CDP-1,2-diisopentadecanoylglycerol  (cytosol)
   Genes: CCY91246.1

134. stearoyl-1-acylglycerol-3-phosphate O-acyltransferase, EC 2.3.1.51
   strcoa + 1-octadecanoyl-sn-glycerol 3-phosphate + H+ → 1,2-dioctadecanoyl-sn-glycerol 3-phosphate + CoA  (cytosol)
   Genes: CCY92935.1

135. CDP-diacylglycerol synthetase (n-C18:0), EC 2.7.7.41
   CTP + 1,2-dioctadecanoyl-sn-glycerol 3-phosphate → CDP-1,2-dioctadecanoylglycerol + PPi + H+  (cytosol)
   Genes: CCY91246.1

136. diacylglycerol kinase (n-C18:1), EC 2.7.1.107
   1,2-Diacyl-sn-glycerol dioctadec-11-enoyl + ATP ⇌ 1,2-dioctadec-11-enoyl-sn-glycerol 3-phosphate + ADP  (cytosol)
   Genes: CCY90890.1

137. CDP-diacylglycerol synthetase (n-C18:1), EC 2.7.7.41
   CTP + 1,2-dioctadec-11-enoyl-sn-glycerol 3-phosphate → PPi + H+ + CDP-1,2-dioctadec-11-enoylglycerol  (cytosol)
   Genes: CCY91246.1

138. diacylglycerol kinase (n-C16:0), EC 2.7.1.107
   1,2-Diacyl-sn-glycerol dihexadecanoyl + ATP → 1,2-dihexadecanoyl-sn-glycerol 3-phosphate + ADP  (cytosol)
   Genes: CCY90890.1

139. 4-methyl-3-oxo-pentanoyl-ACP:NADP+ oxidoreductase, EC 1.1.1.0
   4-methyl-3-oxo-pentanoyl-ACP + NADPH + H+ ⇌ 4-methyl-3-hydroxy-pentanoyl-ACP + NADP  (cytosol)
   Genes: CCY91010.1

140. 10-methyl-3-oxo-undecanoyl-ACP:NADP+ oxidoreductase, EC 1.1.1.0
   10-methyl-3-oxo-undecanoyl-ACP + NADPH + H+ ⇌ 10-methyl-3-hydroxy-undecanoyl-ACP + NADP  (cytosol)
   Genes: CCY91010.1

141. 5-methyl-3-oxo-hexanoyl-ACP:NADP+ oxidoreductase, EC 1.1.1.0
   5-methyl-3-oxo-hexanoyl-ACP + NADPH + H+ ⇌ 5-methyl-3-hydroxy-hexanoyl-ACP + NADP  (cytosol)
   Genes: CCY91010.1

142. Undecaprenyl-diphospho-N-acetylmuramoyl-(N-acetylglucosamine)-, EC 6.3.1.2
   Undecaprenyl-diphospho-N-acetylmuramoyl-(N-acetylglucosamine)-L-alanyl-D-glutamyl-L-lysyl-D-alanyl-D-alanine + ATP + NH3 → Undecaprenyl-diphospho-N-acetylmuramoyl-(N-acetylglucosamine)-L-alanyl-D-glutaminyl-L-lysyl-D-alanyl-D-alanine + ADP + Phosphate + H+  (cytosol)
   Genes: CCY91252.1

143. guanylate kinase (GMP:dATP)
   H+ + dATP + GMP ⇌ GDP + dADP  (cytosol)
   Genes: CCY89875.1

144. RNA transcription
   → RNA transcription  (cytosol)
   Genes: (CCY92018.1 or CCY92019.1) and CCY91799.1 and CCY91639.1 and CCY91862.1 and CCY91316.1 and (CCY92018.1 or CCY92019.1) and CCY90074.1

145. murein D,D-carboxypeptidase (murein5p4p) (periplasm), EC 3.4.16.4
   two linked disacharide pentapeptide and tetrapeptide murein units (uncrosslinked, middle of chain) + H2O ⇌ D-Alanine + two linked disacharide tetrapeptide murein units (uncrosslinked, middle of chain)  (cytosol)
   Genes: CCY92949.1 or CCY91223.1 or CCY89861.1 or CCY90398.1

146. murein D,D-carboxypeptidase (murein5px4p) (periplasm), EC 3.4.16.4
   two disacharide linked murein units, pentapeptide crosslinked tetrapeptide (A2pm->D-ala) (middle of chain) + H2O ⇌ D-Alanine + two disacharide linked murein units, tetrapeptide corsslinked tetrapeptide (A2pm->D-ala) (middle of chain)  (cytosol)
   Genes: CCY92949.1 or CCY91223.1 or CCY89861.1 or CCY90398.1

147. D-alanine-poly(phosphoribitol) ligase, EC 6.1.1.13
   45 ATP + 45 D-Alanine + Prenol-45n teichoic acid → Prenol-45n teichoic acid-alanine substituted + 45 PPi + 45 AMP + 90 H+  (cytosol)

148. stearoyl-lipoteichoic acid synthesis (n=24), unlinked, D-alanine substituted
   24 ATP + 24 D-Alanine + Stearoyllipoteichoic acid (n=24), linked, unsubstituted → 24 PPi + 24 AMP + 48 H+ + Stearoyllipoteichoic acid (n=24), linked, D-alanine substituted  (cytosol)

149. murein D,D-endopeptidase (murein4px4p) (periplasm)
   two disacharide linked murein units, tetrapeptide corsslinked tetrapeptide (A2pm->D-ala) (middle of chain) + H2O ⇌ two linked disacharide tetrapeptide murein units (uncrosslinked, middle of chain)  (cytosol)
   Genes: CCY92949.1 or CCY91223.1 or CCY89861.1 or CCY90398.1

150. 7-methyl-3-oxo-octanoyl-ACP:NADP+ oxidoreductase, EC 1.1.1.0
   7-methyl-3-oxo-octanoyl-ACP + NADPH + H+ ⇌ 7-methyl-3-hydroxy-octanoyl-ACP + NADP  (cytosol)
   Genes: CCY91010.1

151. aminopeptidase, EC 3.4.13.18
   Ala-Leu + H2O → L-Alanine + L-Leucine  (cytosol)
   Genes: CCY91310.1 or CCY91711.1

152. FACOAL170(anteiso), EC 6.2.1.3
   fa12 + ATP + CoA → fa12coa + PPi + AMP  (cytosol)
   Genes: CCY90158.1

153. anteisoheptadecanoyl-1-acylglycerol-3-phosphate O-acyltransferase, EC 2.3.1.51
   1-anteisoheptadecanoyl-sn-glycerol 3-phosphate + fa12coa → CoA + H+ + 1,2-dianteisoheptadecanoyl-sn-glycerol 3-phosphate  (cytosol)
   Genes: CCY92935.1

154. Protein biosynthesis
   → Protein biosynthesis  (cytosol)
   Genes: CCY92864.1 or CCY91433.1 or (CCY91688.1 and CCY91574.1 and CCY90958.1 and CCY90117.1 and CCY91437.1 and CCY91282.1 and CCY92388.1 and CCY91306.1 and CCY91304.1 and CCY91130.1 and CCY91715.1 and CCY91644.1 and CCY90846.1 and CCY91313.1 and CCY89978.1 and (CCY91689.1 or CCY89921.1) and CCY91286.1 and CCY92964.1 and CCY91645.1 and CCY91283.1 and CCY91278.1 and CCY89925.1 and CCY89980.1 and CCY91279.1 and CCY92317.1 and CCY91890.1 and CCY91651.1 and CCY91290.1 and CCY89930.1 and CCY91798.1 and CCY92866.1 and CCY91937.1 and CCY91281.1 and CCY89923.1 and CCY91297.1 and CCY90515.1 and CCY91307.1 and CCY92741.1 and CCY91280.1 and CCY91627.1 and CCY90692.1 and CCY91285.1 and CCY89881.1 and CCY90622.1 and CCY91289.1 and CCY90880.1 and CCY91435.1 and CCY91302.1 and CCY91300.1 and CCY90960.1 and CCY91312.1 and CCY92016.1 and CCY92376.1 and CCY91828.1 and CCY91305.1 and CCY91317.1 and CCY91315.1 and CCY90088.1 and CCY91870.1 and CCY90107.1 and CCY92017.1 and CCY92378.1 and CCY91314.1 and CCY91284.1 and CCY91823.1 and CCY91288.1 and CCY92386.1 and CCY91291.1) or CCY91439.1

155. 14-methyl-3-oxo-pentadecanoyl-ACP:NADP+ oxidoreductase, EC 1.1.1.0
   14-methyl-3-oxo-pentadecanoyl-ACP + NADPH + H+ ⇌ 14-methyl-3-hydroxy-pentadecanoyl-ACP + NADP  (cytosol)
   Genes: CCY91010.1

156. 6-methyl-3-oxo-octanoyl-ACP:NADP+ oxidoreductase, EC 1.1.1.0
   6-methyl-3-oxo-octanoyl-ACP + NADPH + H+ ⇌ 6-methyl-3-hydroxy-octanoyl-ACP + NADP  (cytosol)
   Genes: CCY91010.1

157. N-Acetyl-D-glucosamine(anhydrous)N-Acetylmuramyl-tripeptide amidase
   N-Acetyl-D-glucosamine(anhydrous)N-Acetylmuramyl-tripeptide + H2O ⇌ L-alanine-D-glutamate-meso-2,6-diaminoheptanedioate + N-Acetyl-D-glucosamine(anhydrous)N-Acetylmuramic acid  (cytosol)
   Genes: CCY91134.1 or CCY92676.1 or CCY92334.1

158. anhydrous-N-Acetylmuramyl-tripeptide amidase
   1,6-anhydrous-N-Acetylmuramyl-tripeptide + H2O ⇌ 1,6-anhydrous-N-Acetylmuramate + L-alanine-D-glutamate-meso-2,6-diaminoheptanedioate  (cytosol)
   Genes: CCY91134.1 or CCY92676.1 or CCY92334.1

159. anhydrous-N-Acetylmuramyl-tetrapeptide amidase
   1,6-anhydrous-N-Acetylmuramyl-tetrapeptide + H2O ⇌ L-alanine-D-glutamate-meso-2,6-diaminoheptanedioate-D-alanine + 1,6-anhydrous-N-Acetylmuramate  (cytosol)
   Genes: CCY91134.1 or CCY92676.1 or CCY92334.1

160. N-Acetyl-D-glucosamine(anhydrous)N-Acetylmuramyl-tetrapeptide amidase
   N-Acetyl-D-glucosamine(anhydrous)N-Acetylmuramyl-tetrapeptide + H2O ⇌ L-alanine-D-glutamate-meso-2,6-diaminoheptanedioate-D-alanine + N-Acetyl-D-glucosamine(anhydrous)N-Acetylmuramic acid  (cytosol)
   Genes: CCY91134.1 or CCY92676.1 or CCY92334.1

161. 12-methyl-3-oxo-tetra-decanoyl-ACP:NADP+ oxidoreductase, EC 1.1.1.0
   12-methyl-3-oxo-tetra-decanoyl-ACP + NADPH + H+ ⇌ 12-methyl-3-hydroxy-tetra-decanoyl-ACP + NADP  (cytosol)
   Genes: CCY91010.1

162. isohexadecanoyl-Diacylglycerol kinase, EC 2.7.1.107
   1,2-Diisohexadecanoyl-sn-glycerol + ATP → ADP + 1,2-diisohexadecanoyl-sn-glycerol 3-phosphate  (cytosol)
   Genes: CCY90890.1

163. Lysophospholipase L2 (2-acylglycerophosphoglycerol, n-C14:1), EC 3.1.1.5
   2-Acyl-sn-glycero-3-phosphoglycerol tetradec-7-enoyl + H2O → H+ + Glycerophosphoglycerol + tetradecenoate  (cytosol)
   Genes: CCY90485.1 or CCY92210.1

164. iron (III) dicitrate transport via ABC system
   2 Citrate [extracellular space] + fe3 [extracellular space] + H2O [cytosol] + ATP [cytosol] → 2 Citrate [cytosol] + fe3 [cytosol] + ADP [cytosol] + Phosphate [cytosol] + H+ [cytosol]
   Genes: CCY90583.1

165. diacylglycerol kinase (n-C18:0), EC 2.7.1.107
   1,2-Diacyl-sn-glycerol dioctadecanoyl + ATP → ADP + 1,2-dioctadecanoyl-sn-glycerol 3-phosphate  (cytosol)
   Genes: CCY90890.1

166. 14-methyl-3-oxo-hexa-decanoyl-ACP:NADP+ oxidoreductase, EC 1.1.1.0
   14-methyl-3-oxo-hexa-decanoyl-ACP + NADPH + H+ ⇌ 14-methyl-3-hydroxy-hexa-decanoyl-ACP + NADP  (cytosol)
   Genes: CCY91010.1

167. 1-Deoxy-D-xylulose kinase, EC 2.7.1.-
   1-Deoxy-D-xylulose + ATP → ADP + H+ + 1-deoxy-D-xylulose5-phosphate  (cytosol)
   Genes: CCY91597.1 or CCY91229.1

168. 11-methyl-3-oxo-dodecanoyl-ACP:NADP+ oxidoreductase, EC 1.1.1.0
   11-methyl-3-oxo-dodecanoyl-ACP + NADPH + H+ ⇌ 11-methyl-3-hydroxy-dodecanoyl-ACP + NADP  (cytosol)
   Genes: CCY91010.1

169. 15-methyl-3-oxo-hexa-decanoyl-ACP:NADP+ oxidoreductase, EC 1.1.1.0
   15-methyl-3-oxo-hexa-decanoyl-ACP + NADPH + H+ ⇌ 15-methyl-3-hydroxy-hexa-decanoyl-ACP + NADP  (cytosol)
   Genes: CCY91010.1

170. 1-octadec-7-enoyl-sn-glycerol 3-phosphate O-acyltransferase (n-C18:1), EC 2.3.1.51
   Octadecenoyl-ACP + H+ + 1-octadec-11-enoyl-sn-glycerol 3-phosphate → ACP + 1,2-dioctadec-11-enoyl-sn-glycerol 3-phosphate  (cytosol)
   Genes: CCY92935.1

171. isoheptadecanoyl-Diacylglycerol kinase, EC 2.7.1.107
   1,2-Diisoheptadecanoyl-sn-glycerol + ATP ⇌ ADP + 1,2-diisoheptadecanoyl-sn-glycerol 3-phosphate  (cytosol)
   Genes: CCY90890.1

172. isoheptadecanoyl-phosphatidate cytidylyltransferase, EC 2.7.7.41
   CTP + 1,2-diisoheptadecanoyl-sn-glycerol 3-phosphate → PPi + H+ + CDP-1,2-diisoheptadecanoylglycerol  (cytosol)
   Genes: CCY91246.1

173. L-Lactate dehydrogenase (menaquinone), EC 1.1.2.3
   Menaquinone 8 + L-Lactate → Menaquinol 8 + Pyruvate  (cytosol)
   Genes: CCY92639.1

174. 9-methyl-3-oxo-decanoyl-ACP:NADP+ oxidoreductase, EC 1.1.1.0
   9-methyl-3-oxo-decanoyl-ACP + NADPH + H+ ⇌ 9-methyl-3-hydroxy-decanoyl-ACP + NADP  (cytosol)
   Genes: CCY91010.1

175. D-mannose-6-phosphate aldose-ketose-isomerase, EC 5.3.1.8
   D-mannose-6-phosphate ⇌ D-fructose-6-phosphate  (cytosol)
   Genes: CCY90528.1

176. D-glucose-6-phosphate aldose-ketose-isomerase, EC 5.3.1.9
   D-glucose-6-phosphate ⇌ D-fructose-6-phosphate  (cytosol)
   Genes: CCY92951.1

177. Lysophospholipase L2 (2-acylglycerophosphoethanolamine, n-C14:1), EC 3.1.1.5
   2-Acyl-sn-glycero-3-phosphoethanolamine tetradec-7-enoyl + H2O → H+ + Glycerophosphoethanolamine + tetradecenoate  (cytosol)
   Genes: CCY90485.1 or CCY92210.1

178. ATP:5-dehydro-2-deoxy-D-gluconate 6-phosphotransferase
   ATP + DKH → ADP + H+ + DKHP  (cytosol)
   Genes: CCY92477.1

179. FACOAL140(ISO), EC 6.2.1.3
   fa1 + ATP + CoA → PPi + AMP + fa1coa  (cytosol)
   Genes: CCY90158.1

180. isotetradecanoyl-1-acylglycerol-3-phosphate O-acyltransferase, EC 2.3.1.51
   fa1coa + 1-isotetradecanoyl-sn-glycerol 3-phosphate → CoA + H+ + 1,2-diisotetradecanoyl-sn-glycerol 3-phosphate  (cytosol)
   Genes: CCY92935.1

181. isotetradecanoyl-phosphatidate cytidylyltransferase, EC 2.7.7.41
   1,2-diisotetradecanoyl-sn-glycerol 3-phosphate + CTP → CDP-1,2-diisotetradecanoylglycerol + PPi + H+  (cytosol)
   Genes: CCY91246.1

182. isotetradecanoyl-Diacylglycerol kinase, EC 2.7.1.107
   1,2-Diisotetradecanoyl-sn-glycerol + ATP ⇌ ADP + 1,2-diisotetradecanoyl-sn-glycerol 3-phosphate  (cytosol)
   Genes: CCY90890.1

183. 1-octadecanoyl-sn-glycerol 3-phosphate O-acyltransferase (n-C18:0), EC 2.3.1.51
   Octadecanoyl-ACP + 2 H+ + 1-octadecanoyl-sn-glycerol 3-phosphate → ACP + 1,2-dioctadecanoyl-sn-glycerol 3-phosphate  (cytosol)
   Genes: CCY92935.1

184. FACOAL170(ISO), EC 6.2.1.3
   fa11 + ATP + CoA → PPi + AMP + fa11coa  (cytosol)
   Genes: CCY90158.1

185. isoheptadecanoyl-1-acylglycerol-3-phosphate O-acyltransferase, EC 2.3.1.51
   fa11coa + 1-isoheptadecanoyl-sn-glycerol 3-phosphate → 1,2-diisoheptadecanoyl-sn-glycerol 3-phosphate + CoA + H+  (cytosol)
   Genes: CCY92935.1

186. Lysophospholipase L1 (2-acylglycerophosphoethanolamine, n-C18:0) (periplasm), EC 3.1.1.5
   H2O + H+ + L-2-Lysophosphatidylethanolamine → Glycerophosphoethanolamine + ocdca  (cytosol)
   Genes: CCY90485.1 or CCY92210.1

187. FACOAL150(ISO), EC 6.2.1.3
   fa3 + ATP + CoA → PPi + AMP + fa3coa  (cytosol)
   Genes: CCY90158.1

188. isopentadecanoyl-1-acylglycerol-3-phosphate O-acyltransferase, EC 2.3.1.51
   fa3coa + 1-isopentadecanoyl-sn-glycerol 3-phosphate → CoA + H+ + 1,2-diisopentadecanoyl-sn-glycerol 3-phosphate  (cytosol)
   Genes: CCY92935.1

189. Lysophospholipase L2 (2-acylglycerophosphotidate, n-C14:1), EC 3.1.1.5
   2-tetradec-7-enoyl-sn-glycerol 3-phosphate + H2O → 2 H+ + Glycerol-3-phosphate + tetradecenoate  (cytosol)
   Genes: CCY90485.1 or CCY92210.1

190. murein D,D-endopeptidase (murein4px4px4p) (periplasm)
   three disacharide linked murein units (tetrapeptide crosslinked tetrapeptide (A2pm->D-ala) & tetrapeptide corsslinked tetrapeptide (A2pm->D-ala)) (middle of chain) + H2O ⇌ three disacharide linked murein units (tetrapeptide crosslinked tetrapeptide (A2pm->D-ala), one uncrosslinked tetrapaptide) (middle of chain)  (cytosol)
   Genes: CCY92949.1 or CCY91223.1 or CCY89861.1 or CCY90398.1

191. myristoyl-1-acylglycerol-3-phosphate O-acyltransferase, EC 2.3.1.51
   Myristoyl-CoA + H+ + 1-tetradecanoyl-sn-glycerol 3-phosphate → CoA + 1,2-ditetradecanoyl-sn-glycerol 3-phosphate  (cytosol)
   Genes: CCY92935.1

192. diacylglycerol kinase (n-C12:0), EC 2.7.1.107
   1,2-Diacyl-sn-glycerol didodecanoyl + ATP → ADP + 1,2-didodecanoyl-sn-glycerol 3-phosphate  (cytosol)
   Genes: CCY90890.1

193. 6-methyl-3-oxo-heptanoyl-ACP:NADP+ oxidoreductase, EC 1.1.1.0
   6-methyl-3-oxo-heptanoyl-ACP + NADPH + H+ ⇌ 6-methyl-3-hydroxy-heptanoyl-ACP + NADP  (cytosol)
   Genes: CCY91010.1

194. Undecaprenyl-diphospho-N-acetylmuramoyl-(N-acetylglucosamine)-, EC 6.3.1.2
   ATP + NH3 + Undecaprenyl-diphospho-N-acetylmuramoyl--N-acetylglucosamine-L-ala-D-glu-meso-2-6-diaminopimeloyl-D-ala-D-ala → Undecaprenyl-diphospho-N-acetylmuramoyl-(N-acetylglucosamine)-L-alanyl-D-glutaminyl-meso-2,6-diaminopimeloyl-D-alanyl-D-alanine + ADP + Phosphate + H+  (cytosol)
   Genes: CCY91252.1

195. adenylate kinase (Inorganic triphosphate)
   Triphosphate + AMP ⇌ ADP + PPi  (cytosol)
   Genes: CCY91309.1

196. 8-methyl-3-oxo-decanoyl-ACP:NADP+ oxidoreductase, EC 1.1.1.0
   8-methyl-3-oxo-decanoyl-ACP + NADPH + H+ ⇌ 8-methyl-3-hydroxy-decanoyl-ACP + NADP  (cytosol)
   Genes: CCY91010.1

197. 4-methyl-3-oxo-hexanoyl-ACP:NADP+ oxidoreductase, EC 1.1.1.0
   4-methyl-3-oxo-hexanoyl-ACP + NADPH + H+ ⇌ 4-methyl-3-hydroxy-hexanoyl-ACP + NADP  (cytosol)
   Genes: CCY91010.1

198. 4-amino-2-methyl-5-phosphomethylpyrimidine synthetase
   H2O + NAD + AIR ⇌ NADH + 2 Formate + 4 H+ + 4-Amino-5-phosphomethyl-2-methylpyrimidine  (cytosol)
   Genes: CCY92495.1

199. 10-methyl-3-oxo-dodecanoyl-ACP:NADP+ oxidoreductase, EC 1.1.1.0
   10-methyl-3-oxo-dodecanoyl-ACP + NADPH + H+ ⇌ 10-methyl-3-hydroxy-dodecanoyl-ACP + NADP  (cytosol)
   Genes: CCY91010.1

200. 12-methyl-3-oxo-tridecanoyl-ACP:NADP+ oxidoreductase, EC 1.1.1.0
   12-methyl-3-oxo-tridecanoyl-ACP + NADPH + H+ ⇌ 12-methyl-3-hydroxy-tridecanoyl-ACP + NADP  (cytosol)
   Genes: CCY91010.1

201. Nucleoside triphosphate pyrophosphorylase (dttp), EC 3.6.1.-
   H2O + TTP → PPi + 2 H+ + dTMP  (cytosol)
   Genes: CCY90928.1

202. diacylglycerol kinase (n-C14:0), EC 2.7.1.107
   1,2-Diacyl-sn-glycerol ditetradecanoyl + ATP → ADP + 1,2-ditetradecanoyl-sn-glycerol 3-phosphate  (cytosol)
   Genes: CCY90890.1

203. (S)-2-Aceto-2-hydroxybutanoate pyruvate-lyase (carboxylating), EC 2.2.1.6
   2-Oxobutyrate + 2-Hydroxyethyl-ThPP ⇌ TPP + 2-Aceto-2-hydroxybutanoate  (cytosol)
   Genes: CCY91477.1 and CCY92280.1

204. diacylglycerol kinase (n-C16:1), EC 2.7.1.107
   1,2-Diacyl-sn-glycerol dihexadec-9-enoyl + ATP → ADP + 1,2-dihexadec-9-enoyl-sn-glycerol 3-phosphate  (cytosol)
   Genes: CCY90890.1

205. rxn04132
   5-Hydroxyisourate + H2O → CO2 + H+ + (R)-Allantoin  (cytosol)

206. rxn04133
   H2O + 5-Hydroxyisourate → Allantoin + CO2 + H+  (cytosol)

207. RXN-13329
   NH3 + Glyoxalate → Iminoglycine + H2O  (cytosol)

208. enterobactin Fe(III) binding (spontaneous)
   Enterobactin + fe3 → Fe-enterochlin  (extracellular space)

209. rxn12008, EC 2.5.1.-
   all-trans-Heptaprenyl diphosphate + Isopentenyldiphosphate → Farnesylfarnesylgeraniol + PPi + H+  (cytosol)

210. O-Succinylbenzoyl-CoA 1,4-dihydroxy-2-naphthoate-lyase, EC 4.1.3.36
   Succinylbenzoyl-CoA → CoA + 1-4-Dihydroxy-2-naphthoate  (cytosol)

211. TECA4S
   30 UDP-N-acetyl-D-galactosamine + H2O + 30 UDP-glucose → 30 UDP + 30 H+ + 30 UMP + tcam  (cytosol)

212. stearoyl-UDP-glucosyltransferase (monoglucosyl)
   UDP-glucose + 1,2-Diacyl-sn-glycerol dioctadecanoyl → Monoglucosyl-1,2 distearoylglycerol + UDP  (cytosol)

213. stearoyl-UDP-glucosyltransferase (diglucosyl)
   UDP-glucose + Monoglucosyl-1,2 distearoylglycerol → UDP + Diglucosyl-1,2 distearoylglycerol  (cytosol)

214. stearoyl-lipoteichoic acid synthesis (n=24), linked, unsubstituted, EC 2.7.8.12
   24 CDPglycerol + Diglucosyl-1,2 distearoylglycerol → 24 CMP + 24 H+ + Stearoyllipoteichoic acid (n=24), linked, unsubstituted  (cytosol)

215. stearoyl-lipoteichoic acid synthesis (n=24), linked, N-acetylglucosamine substituted, EC 2.7.8.-
   24 UDP-N-acetylglucosamine + Stearoyllipoteichoic acid (n=24), linked, unsubstituted → 24 UDP + Stearoyllipoteichoic acid (n=24), linked, N-acetyl-D-glucosamine  (cytosol)

216. stearoyl-lipoteichoic acid synthesis (n=24), linked, glucose substituted, EC 2.4.1.52
   24 UDP-glucose + Stearoyllipoteichoic acid (n=24), linked, unsubstituted → 24 UDP + Stearoyllipoteichoic acid (n=24), linked, glucose substituted  (cytosol)

217. fumarate reductase, EC 1.3.99.1
   Fumarate + 2-Demethylmenaquinol 8 → Succinate + 2-Demethylmenaquinone 8  (cytosol)

218. nitrite Reductase (Menaquinole-8, periplasm)
   2 H2O + NH3 + 3 Menaquinone 8 → 2 H+ + Nitrite + 3 Menaquinol 8  (cytosol)

219. Adenosine 3',5'-bisphosphate 3'-phosphohydrolase, EC 3.1.3.7
   H2O + Adenosine 3-5-bisphosphate → Phosphate + AMP  (cytosol)

220. CDP-glycerol:poly(glycerophosphate) glycerophosphotransferase, EC 2.7.8.12
   45 CDPglycerol + N-Acetyl-beta-D-mannosaminyl-1,4-N-acetyl-D- glucosaminyldiphosphoundecaprenol → 45 CMP + 45 H+ + Prenol-45n teichoic acid  (cytosol)

221. Poly(glycerol-phosphate) alpha-glucosyltransferase, EC 2.4.1.52
   Prenol-45n teichoic acid + 45 UDP-glucose → 45 UDP + Prenol-45n teichoic acid-glucose substituted  (cytosol)

222. CYSTATHIONASE-RXN
   H2O + (2R)-2-azaniumyl-4-{[(2R)-2-azaniumyl-2-carboxylatoethyl]sulfanyl}butanoate → L-Cysteine + L-Homoserine  (cytosol)

223. 4-amino-2-methyl-5-phosphomethylpyrimidine synthetase
   H2O + AIR → 2 Formate + 4 H+ + 4-Amino-5-phosphomethyl-2-methylpyrimidine  (cytosol)

224. RXN-7678
   Chlorophyll b + NADP → 7(1)-Hydroxychlorophyll a + NADPH + O2  (cytosol)

225. Nitrite reductase cytochrome-c type
   H2O + NO + Cytochrome-C-red → H+ + Nitrite + Cytochrome-C-ox  (cytosol)